Pentose phosphate pathway in Salmonella enterica subsp enterica serovar Enteritidis str 622731 39
Subsystem of AGORA2 Salmonella enterica subsp enterica serovar Enteritidis str 622731 39, a genome-scale metabolic model of Salmonella enterica subsp enterica serovar Enteritidis str 622731 39, version 2.01. It holds 28 reactions and 30 genes.

- 5-Dehydro-D-gluconate + proton + Nicotinamide adenine dinucleotide phosphate - reduced ⇌ D-gluconate + Nicotinamide adenine dinucleotide phosphate in the cytosol. 5-dehydro-D-gluconate reductase (EC 1.1.1.69), encoded by SEEE3139_RS42280 or SEEE3139_RS36790. MetaNetX MNXR7181.
- ATP + D-gluconate → 6-Phospho-D-gluconate + ADP + proton in the cytosol. gluconokinase (EC 2.7.1.12), encoded by SEEE3139_RS42290 or SEEE3139_RS27845. Rhea 19436; KEGG R01737; MetaNetX MNXR100390.
- 6-Phospho-D-gluconate → 2-Dehydro-3-deoxy-D-gluconate 6-phosphate + Water in the cytosol. 6-phosphogluconate dehydratase (EC 4.2.1.12), encoded by 887064.3.2366_2.peg. MetaNetX MNXR1874.
- 2-Dehydro-3-deoxy-D-gluconate 6-phosphate → Glyceraldehyde 3-phosphate + Pyruvate in the cytosol. 2-dehydro-3-deoxy-phosphogluconate aldolase (EC 4.1.2.14), no gene assigned.
- Glyceraldehyde 3-phosphate + Sedoheptulose 7-phosphate ⇌ D-Erythrose 4-phosphate + D-Fructose 6-phosphate in the cytosol. Transaldolase (EC 2.2.1.2), encoded by 887064.3.556_41.peg or 887064.3.981_41.peg. KEGG R01827; MetaNetX MNXR104715.
- Sedoheptulose 1,7-bisphosphate ⇌ Dihydroxyacetone phosphate + D-Erythrose 4-phosphate in the cytosol. Sedoheptulose 1,7-bisphosphate D-glyceraldehyde-3-phosphate-lyase (EC 4.1.2.13), encoded by SEEE3139_RS45010 or SEEE3139_RS39195. MetaNetX MNXR2186.
- D-Erythrose 4-phosphate + D-xylulose 5-phosphate(2-) ⇌ D-Fructose 6-phosphate + Glyceraldehyde 3-phosphate in the cytosol. Transketolase (EC 2.2.1.1), encoded by 887064.3.1119_44.peg or 887064.3.1120_43.peg or 887064.3.4477_42.peg or 887064.3.980_42.peg. KEGG R01830; MetaNetX MNXR104869.
- alpha-D-Ribose 5-phosphate + D-xylulose 5-phosphate(2-) ⇌ Glyceraldehyde 3-phosphate + Sedoheptulose 7-phosphate in the cytosol. Transketolase (EC 2.2.1.1), encoded by 887064.3.1119_44.peg or 887064.3.1120_43.peg or 887064.3.4477_42.peg or 887064.3.980_42.peg. MetaNetX MNXR104868.
- ATP + Sedoheptulose 7-phosphate → ADP + proton + Sedoheptulose 1,7-bisphosphate in the cytosol. ATPSedoheptulose 7-phosphate 1-phosphotransferase (EC 2.7.1.11), encoded by SEEE3139_RS40645. MetaNetX MNXR4174.
- 6-Phospho-D-gluconate + Nicotinamide adenine dinucleotide phosphate → Carbon dioxide + Nicotinamide adenine dinucleotide phosphate - reduced + D-ribulose 5-phosphate(2-) in the cytosol. Phosphogluconate Dehydrogenase (EC 1.1.1.351, 1.1.1.44), encoded by 887064.3.3266_18.peg. Rhea 10119; KEGG R01528; MetaNetX MNXR100389.
- D-ribulose 5-phosphate(2-) ⇌ D-xylulose 5-phosphate(2-) in the cytosol. Ribulose 5-Phosphate 3-Epimerase (EC 5.1.3.1), encoded by SEEE3139_RS27560 or SEEE3139_RS40560. KEGG R01529; MetaNetX MNXR104083.
- alpha-D-Ribose 5-phosphate ⇌ D-ribulose 5-phosphate(2-) in the cytosol. Ribose-5-Phosphate Isomerase (EC 5.3.1.6), encoded by SEEE3139_RS44985. MetaNetX MNXR104084.
- ATP + 2-deoxy-D-ribose → 2-deoxy-D-ribose 5-phosphate(2-) + ADP + proton in the cytosol. Deoxyribokinase (EC 2.7.1.15), encoded by SEEE3139_RS24835 or SEEE3139_RS42825. Rhea 30874; KEGG R02750; MetaNetX MNXR97781.
- 2-deoxy-D-ribose 5-phosphate(2-) → Acetaldehyde + Glyceraldehyde 3-phosphate in the cytosol. Deoxyribose-Phosphate Aldolase (EC 4.1.2.4), no gene assigned. Rhea 12824; KEGG R01066; MetaNetX MNXR97787.
- 2-Deoxy-D-ribose 1-phosphate ⇌ 2-deoxy-D-ribose 5-phosphate(2-) in the cytosol. 2-Deoxy-D-Ribose 1-Phosphate 1, 5-Phosphomutase Ec:5.4.2.7, encoded by SEEE3139_RS26670. MetaNetX MNXR4396.
- D-Glucose 6-phosphate + Nicotinamide adenine dinucleotide phosphate → 6-phospho-D-glucono-1,5-lactone + proton + Nicotinamide adenine dinucleotide phosphate - reduced in the cytosol. glucose 6-phosphate dehydrogenase, encoded by SEEE3139_RS35260.
- 6-phospho-D-glucono-1,5-lactone + Water → 6-Phospho-D-gluconate + proton in the cytosol. 6-Phosphogluconolactonase (EC 3.1.1.31), encoded by 887064.3.1645_32.peg. Rhea 12559; KEGG R02035; MetaNetX MNXR102539.
- D-glucose [periplasm] + Water [periplasm] + Ubiquinone-8 [cytosol] → D-gluconate [periplasm] + proton [periplasm] + Ubiquinol-8 [cytosol]. Glucose dehydrogenase (ubiquinone-8 as acceptor), periplasmatic, no gene assigned.
- beta D-glucose + Menaquinone 8 ⇌ Gluconolactone + Menaquinol 8 in the cytosol. beta-D-Glucose:quinone 1-oxoreductase (menaquinone), encoded by 887064.3.1732_17.peg or 887064.3.294_17.peg.
- beta D-glucose + Ubiquinone-8 → Gluconolactone + Ubiquinol-8 in the cytosol. beta-D-Glucose:quinone 1-oxoreductase (ubiquinone), irreversible, encoded by 887064.3.1732_17.peg or 887064.3.294_17.peg.
- 5-Dehydro-D-gluconate + proton + Nicotinamide adenine dinucleotide - reduced ⇌ L-Idonate + Nicotinamide adenine dinucleotide in the cytosol. L-idonate 5-dehydrogenase (EC 1.1.1.264), encoded by SEEE3139_RS42285 or SEEE3139_RS36780. MetaNetX MNXR21918.
- 5-Dehydro-D-gluconate + proton + Nicotinamide adenine dinucleotide phosphate - reduced → L-Idonate + Nicotinamide adenine dinucleotide phosphate in the cytosol. L-indonate 5-dehydrogenase (NADP) (EC 1.1.1.264), encoded by SEEE3139_RS42285 or SEEE3139_RS36780. MetaNetX MNXR6719.
- alpha-D-Ribose 1-phosphate ⇌ alpha-D-Ribose 5-phosphate in the cytosol. Phosphopentomutase (EC 5.4.2.-, 5.4.2.2, 5.4.2.7), encoded by SEEE3139_RS26670. MetaNetX MNXR103115.
- ATP + alpha-D-Ribose 5-phosphate ⇌ AMP + proton + 5-Phospho-alpha-D-ribose 1-diphosphate in the cytosol. Phosphoribosylpyrophosphate Synthetase (EC 2.7.6.1), encoded by SEEE3139_RS35890. MetaNetX MNXR103215.
- ATP + D-ribose → ADP + proton + alpha-D-Ribose 5-phosphate in the cytosol. Ribokinase (EC 2.7.1.15), encoded by SEEE3139_RS42825 or SEEE3139_RS24835. MetaNetX MNXR103431.
- ATP + D-ribulose → ADP + proton + D-ribulose 5-phosphate(2-) in the cytosol. D-Ribulokinase (EC 2.7.1.47), encoded by SEEE3139_RS25270.
- ATP + L-Ribulose → ADP + proton + L-Ribulose 5-phosphate in the cytosol. L-ribulokinase (L-ribulose) (EC 2.7.1.16), encoded by SEEE3139_RS25270. MetaNetX MNXR5448.
- ATP + D-xylulose → ADP + proton + D-xylulose 5-phosphate(2-) in the cytosol. Xylulokinase (EC 2.7.1.17), encoded by SEEE3139_RS28445. KEGG R01639; MetaNetX MNXR105255.

Genes: SEEE3139_RS42280, SEEE3139_RS36790, SEEE3139_RS24835, SEEE3139_RS42825, 887064.3.2366_2.peg, SEEE3139_RS45010, SEEE3139_RS39195, SEEE3139_RS35260, 887064.3.3266_18.peg, SEEE3139_RS42290, SEEE3139_RS27845, 887064.3.1732_17.peg, 887064.3.294_17.peg, SEEE3139_RS42285, SEEE3139_RS36780, SEEE3139_RS40645, 887064.3.1645_32.peg, SEEE3139_RS26670, SEEE3139_RS35890, SEEE3139_RS25270, SEEE3139_RS27560, SEEE3139_RS40560, SEEE3139_RS44985, 887064.3.556_41.peg, 887064.3.981_41.peg, 887064.3.1119_44.peg, 887064.3.1120_43.peg, 887064.3.4477_42.peg, 887064.3.980_42.peg, SEEE3139_RS28445